One subsystem of HepG2_ecModel_protConstrained (SysBioChalmers/EnzymeConstrained_humanModels), a genome-scale metabolic model of an organism or community that the file does not name: 15144 reactions and 1271 genes (part 62 of 68).
The model file names no subsystems; reactions are grouped by the subsystem or pathway that their identifiers have in BiGG, VMH, KEGG or MetaCyc, so a group may be only a fragment of its pathway.

reaction | equation | compartment | EC | gene rule | PMID
draw_prot_Q9H3S5 | 49.4592 prot_pool [peroxisome] → prot_Q9H3S5 [extracellular] | several | - | PIGM | -
(No15) | pmet_HMR_0765 [endoplasmic reticulum] + 5.46162e-08 prot_Q9H3S5 [extracellular] → LacCer pool [endoplasmic reticulum] + UDP [endoplasmic reticulum] | several | - | - | -
(No15) | 5.46162e-08 prot_Q9H3S5 [extracellular] + pmet_HMR_0924 [cytosol] → digalactosylceramide [cytosol] + UDP [cytosol] | several | - | - | -
(No15) | 5.46162e-08 prot_Q9H3S5 [extracellular] + pmet_HMR_0925 [Golgi apparatus] → digalactosylceramide [Golgi apparatus] + UDP [Golgi apparatus] | several | - | - | -
(No15) | 5.46162e-08 prot_Q9H3S5 [extracellular] + pmet_HMR_0926 [cytosol] → LacCer pool [cytosol] + UDP [cytosol] | several | - | - | -
(No1) | 5.08751e-08 prot_Q9H3S5 [extracellular] + pmet_HMR_8383 [endoplasmic reticulum] → dolichyl-phosphate [endoplasmic reticulum] + mgacpail heparan sulfate [endoplasmic reticulum] | several | - | - | -
draw_prot_Q9H422 | 133.742 prot_pool [peroxisome] → prot_Q9H422 [extracellular] | several | - | HIPK3 | -
(No87) | pmet_HMR_9577 [cytosol] + 1.73611 prot_Q9H422 [extracellular] → ADP [cytosol] + phosphoprotein [cytosol] | several | - | - | -
draw_prot_Q9H4B4 | 71.6289 prot_pool [peroxisome] → prot_Q9H4B4 [extracellular] | several | - | PLK3 | -
(No233) | pmet_HMR_9577 [cytosol] + 0.0200417 prot_Q9H4B4 [extracellular] → ADP [cytosol] + phosphoprotein [cytosol] | several | - | - | -
draw_prot_Q9H4F1 | 34.2003 prot_pool [peroxisome] → prot_Q9H4F1 [extracellular] | several | - | ST6GALNAC4 | -
(No1) | pmet_HMR_8168 [Golgi apparatus] + 0.00047081 prot_Q9H4F1 [extracellular] → CMP [Golgi apparatus] + GD1alpha [Golgi apparatus] | several | - | - | -
(No1) | 0.00047081 prot_Q9H4F1 [extracellular] + pmet_HMR_0823 [cytosol] → CMP [cytosol] + GD1a [cytosol] | several | - | - | -
draw_prot_Q9H4Y5 | 28.2535 prot_pool [peroxisome] → prot_Q9H4Y5 [extracellular] | several | - | GSTO2 | -
(No2) | pmet_HMR_6815 [cytosol] + 2.89352e-08 prot_Q9H4Y5 [extracellular] → dopaminochrome [cytosol] + GSH [cytosol] | several | - | - | -
(No2) | 2.02758e-07 prot_Q9H4Y5 [extracellular] + pmet_HMR_1050 [cytosol] → hepoxilin A3-c [cytosol] | several | - | - | -
(No2) | 2.02758e-07 prot_Q9H4Y5 [extracellular] + pmet_HMR_1054 [peroxisome] → hepoxilin A3-c [peroxisome] | several | - | - | -
(No2) | 2.02758e-07 prot_Q9H4Y5 [extracellular] + pmet_HMR_1119 [cytosol] → 12-oxo-c-LTB3 [cytosol] | several | - | - | -
(No2) | 2.02758e-07 prot_Q9H4Y5 [extracellular] + pmet_HMR_1120 [mitochondria] → 12-oxo-c-LTB3 [mitochondria] | several | - | - | -
(No2) | 2.02758e-07 prot_Q9H4Y5 [extracellular] + pmet_HMR_1121 [endoplasmic reticulum] → 12-oxo-c-LTB3 [endoplasmic reticulum] | several | - | - | -
(No2) | 2.02758e-07 prot_Q9H4Y5 [extracellular] + pmet_HMR_1122 [peroxisome] → 12-oxo-c-LTB3 [peroxisome] | several | - | - | -
(No2) | 2.89352e-08 prot_Q9H4Y5 [extracellular] + pmet_HMR_2068 [cytosol] → estrone-2,3-quinone [cytosol] + GSH [cytosol] | several | - | - | -
(No2) | 2.89352e-08 prot_Q9H4Y5 [extracellular] + pmet_HMR_2069 [mitochondria] → estrone-2,3-quinone [mitochondria] + GSH [mitochondria] | several | - | - | -
(No2) | 2.89352e-08 prot_Q9H4Y5 [extracellular] + pmet_HMR_2070 [endoplasmic reticulum] → estrone-2,3-quinone [endoplasmic reticulum] + GSH [endoplasmic reticulum] | several | - | - | -
(No2) | 2.89352e-08 prot_Q9H4Y5 [extracellular] + pmet_HMR_2071 [peroxisome] → estrone-2,3-quinone [peroxisome] + GSH [peroxisome] | several | - | - | -
(No2) | 2.89352e-08 prot_Q9H4Y5 [extracellular] + pmet_HMR_2072 [cytosol] → estrone-2,3-quinone [cytosol] + GSH [cytosol] | several | - | - | -
(No2) | 2.89352e-08 prot_Q9H4Y5 [extracellular] + pmet_HMR_2073 [mitochondria] → estrone-2,3-quinone [mitochondria] + GSH [mitochondria] | several | - | - | -
(No2) | 2.89352e-08 prot_Q9H4Y5 [extracellular] + pmet_HMR_2074 [endoplasmic reticulum] → estrone-2,3-quinone [endoplasmic reticulum] + GSH [endoplasmic reticulum] | several | - | - | -
(No2) | 2.89352e-08 prot_Q9H4Y5 [extracellular] + pmet_HMR_2075 [peroxisome] → estrone-2,3-quinone [peroxisome] + GSH [peroxisome] | several | - | - | -
(No2) | 2.89352e-08 prot_Q9H4Y5 [extracellular] + pmet_HMR_2083 [cytosol] → estrone-3,4-quinone [cytosol] + GSH [cytosol] | several | - | - | -
(No2) | 2.89352e-08 prot_Q9H4Y5 [extracellular] + pmet_HMR_2084 [mitochondria] → estrone-3,4-quinone [mitochondria] + GSH [mitochondria] | several | - | - | -
(No2) | 2.89352e-08 prot_Q9H4Y5 [extracellular] + pmet_HMR_2085 [endoplasmic reticulum] → estrone-3,4-quinone [endoplasmic reticulum] + GSH [endoplasmic reticulum] | several | - | - | -
(No2) | 2.89352e-08 prot_Q9H4Y5 [extracellular] + pmet_HMR_2086 [peroxisome] → estrone-3,4-quinone [peroxisome] + GSH [peroxisome] | several | - | - | -
(No2) | 2.02758e-07 prot_Q9H4Y5 [extracellular] + pmet_HMR_2095 [cytosol] → 4-hydroxy-17beta-estradiol-2-S-glutathione [cytosol] | several | - | - | -
(No2) | 2.02758e-07 prot_Q9H4Y5 [extracellular] + pmet_HMR_2096 [mitochondria] → 4-hydroxy-17beta-estradiol-2-S-glutathione [mitochondria] | several | - | - | -
(No2) | 2.02758e-07 prot_Q9H4Y5 [extracellular] + pmet_HMR_2097 [endoplasmic reticulum] → 4-hydroxy-17beta-estradiol-2-S-glutathione [endoplasmic reticulum] | several | - | - | -
(No2) | 2.02758e-07 prot_Q9H4Y5 [extracellular] + pmet_HMR_2098 [peroxisome] → 4-hydroxy-17beta-estradiol-2-S-glutathione [peroxisome] | several | - | - | -
(No2) | 2.02758e-07 prot_Q9H4Y5 [extracellular] + pmet_HMR_2106 [cytosol] → 2-hydroxy-17beta-estradiol-4-S-glutathione [cytosol] | several | - | - | -
(No2) | 2.02758e-07 prot_Q9H4Y5 [extracellular] + pmet_HMR_2107 [mitochondria] → 2-hydroxy-17beta-estradiol-4-S-glutathione [mitochondria] | several | - | - | -
(No2) | 2.02758e-07 prot_Q9H4Y5 [extracellular] + pmet_HMR_2108 [endoplasmic reticulum] → 2-hydroxy-17beta-estradiol-4-S-glutathione [endoplasmic reticulum] | several | - | - | -
(No2) | 2.02758e-07 prot_Q9H4Y5 [extracellular] + pmet_HMR_2109 [peroxisome] → 2-hydroxy-17beta-estradiol-4-S-glutathione [peroxisome] | several | - | - | -
(No2) | 2.02758e-07 prot_Q9H4Y5 [extracellular] + pmet_HMR_2110 [cytosol] → 2-hydroxy-17beta-estradiol-1-S-glutathione [cytosol] | several | - | - | -
(No2) | 2.02758e-07 prot_Q9H4Y5 [extracellular] + pmet_HMR_2111 [mitochondria] → 2-hydroxy-17beta-estradiol-1-S-glutathione [mitochondria] | several | - | - | -
(No2) | 2.02758e-07 prot_Q9H4Y5 [extracellular] + pmet_HMR_2112 [endoplasmic reticulum] → 2-hydroxy-17beta-estradiol-1-S-glutathione [endoplasmic reticulum] | several | - | - | -
(No2) | 2.02758e-07 prot_Q9H4Y5 [extracellular] + pmet_HMR_2113 [peroxisome] → 2-hydroxy-17beta-estradiol-1-S-glutathione [peroxisome] | several | - | - | -
(No2) | 2.02758e-07 prot_Q9H4Y5 [extracellular] + pmet_HMR_1367 [cytosol] → S-(PGJ2)-glutathione [cytosol] | several | - | - | -
(No2) | 2.02758e-07 prot_Q9H4Y5 [extracellular] + pmet_HMR_1370 [cytosol] → S-(PGA2)-glutathione [cytosol] | several | - | - | -
(No2) | 2.02758e-07 prot_Q9H4Y5 [extracellular] + pmet_HMR_1379 [cytosol] → S-(9-deoxy-delta9,12-PGD2)-glutathione [cytosol] | several | - | - | -
(No2) | 2.02758e-07 prot_Q9H4Y5 [extracellular] + pmet_HMR_1384 [cytosol] → S-(9-deoxy-delta12-PGD2)-glutathione [cytosol] | several | - | - | -
(No2) | 2.02758e-07 prot_Q9H4Y5 [extracellular] + pmet_HMR_1398 [cytosol] → S-(PGA1)-glutathione [cytosol] | several | - | - | -
(No2) | 2.89352e-08 prot_Q9H4Y5 [extracellular] + pmet_HMR_6995 [cytosol] → benzo[a]pyrene-4,5-oxide [cytosol] + GSH [cytosol] | several | - | - | -
(No2) | 2.02758e-07 prot_Q9H4Y5 [extracellular] + pmet_HMR_6998 [cytosol] → 7,8-dihydro-7-hydroxy-8-S-glutathionyl-benzo[a]pyrene [cytosol] + H2O [cytosol] | several | - | - | -
(No2) | 2.02758e-07 prot_Q9H4Y5 [extracellular] + pmet_HMR_7003 [cytosol] → (1R)-hydroxy-(2R)-glutathionyl-1,2-dihydronaphthalene [cytosol] | several | - | - | -
(No2) | 2.02758e-07 prot_Q9H4Y5 [extracellular] + pmet_HMR_7013 [cytosol] → (1S)-hydroxy-(2S)-glutathionyl-1,2-dihydronaphthalene [cytosol] | several | - | - | -
(No2) | 2.02758e-07 prot_Q9H4Y5 [extracellular] + pmet_HMR_7022 [cytosol] → aflatoxin B1-exo-8,9-epoxide-GSH [cytosol] | several | - | - | -
(No2) | 2.02758e-07 prot_Q9H4Y5 [extracellular] + pmet_HMR_7029 [cytosol] → hydrochloride [cytosol] + S-(1,2-dichlorovinyl)glutathione [cytosol] | several | - | - | -
(No2) | 2.02758e-07 prot_Q9H4Y5 [extracellular] + pmet_HMR_7041 [cytosol] → 3,4-dihydro-3-hydroxy-4-S-glutathionyl bromobenzene [cytosol] | several | - | - | -
(No2) | 2.02758e-07 prot_Q9H4Y5 [extracellular] + pmet_HMR_7050 [cytosol] → 2,3-dihydro-2-S-glutathionyl-3-hydroxy bromobenzene [cytosol] | several | - | - | -
(No2) | 2.02758e-07 prot_Q9H4Y5 [extracellular] + pmet_HMR_7079 [cytosol] → 1-nitro-5-hydroxy-6-glutathionyl-5,6-dihydronaphthalene [cytosol] | several | - | - | -
(No2) | 2.02758e-07 prot_Q9H4Y5 [extracellular] + pmet_HMR_7080 [cytosol] → 1-nitro-5-glutathionyl-6-hydroxy-5,6-dihydronaphthalene [cytosol] | several | - | - | -
(No2) | 2.02758e-07 prot_Q9H4Y5 [extracellular] + pmet_HMR_7083 [cytosol] → 1-nitro-7-hydroxy-8-glutathionyl-7,8-dihydronaphthalene [cytosol] | several | - | - | -
(No2) | 2.02758e-07 prot_Q9H4Y5 [extracellular] + pmet_HMR_7084 [cytosol] → 1-nitro-7-glutathionyl-8-hydroxy-7,8-dihydronaphthalene [cytosol] | several | - | - | -
(No2) | 2.02758e-07 prot_Q9H4Y5 [extracellular] + pmet_HMR_7089 [cytosol] → S-(2,2-dichloro-1-hydroxy)ethyl glutathione [cytosol] | several | - | - | -
(No2) | 2.02758e-07 prot_Q9H4Y5 [extracellular] + pmet_HMR_7100 [cytosol] → hydrobromic acid [cytosol] + S-(formylmethyl)glutathione [cytosol] | several | - | - | -
draw_prot_Q9H5I1 | 46.6818 prot_pool [peroxisome] → prot_Q9H5I1 [extracellular] | several | - | SUV39H2 | -
(No15) | pmet_HMR_6975 [cytosol] + 0.0455373 prot_Q9H5I1 [extracellular] → N6-methyl-L-lysine [cytosol] + SAH [cytosol] | several | - | - | -
(No15) | 0.0455373 prot_Q9H5I1 [extracellular] + pmet_HMR_6976 [cytosol] → N6,N6-dimethyl-L-lysine [cytosol] + SAH [cytosol] | several | - | - | -
(No15) | 0.0455373 prot_Q9H5I1 [extracellular] + pmet_HMR_6977 [cytosol] → N6,N6,N6-trimethyl-L-lysine [cytosol] + SAH [cytosol] | several | - | - | -
(No17) | 0.0455373 prot_Q9H5I1 [extracellular] + pmet_HMR_8025 [nucleus] → histone-N6-methyl-L-lysine [nucleus] + SAH [nucleus] | several | - | - | -
(No17) | 0.0455373 prot_Q9H5I1 [extracellular] + pmet_HMR_8026 [nucleus] → N6,N6-dimethyl-L-lysine [nucleus] + SAH [nucleus] | several | - | - | -
(No17) | 0.0455373 prot_Q9H5I1 [extracellular] + pmet_HMR_8027 [nucleus] → N6,N6,N6-trimethyl-L-lysine [nucleus] + SAH [nucleus] | several | - | - | -
draw_prot_Q9H611 | 69.7982 prot_pool [peroxisome] → prot_Q9H611 [extracellular] | several | - | PIF1 | -
(No79) | pmet_HMR_6916 [mitochondria] + 8.16993e-06 prot_Q9H611 [extracellular] → ATP [mitochondria] + 4 H+ [mitochondria] + H2O [mitochondria] | several | - | - | -
draw_prot_Q9H6E5 | 93.8465 prot_pool [peroxisome] → prot_Q9H6E5 [extracellular] | several | - | TUT1 | -
(No26) | pmet_HMR_7161 [cytosol] + 0.000515464 prot_Q9H6E5 [extracellular] → PPi [cytosol] + RNA [cytosol] | several | - | - | -
draw_prot_Q9H6R6 | 47.6623 prot_pool [peroxisome] → prot_Q9H6R6 [extracellular] | several | - | ZDHHC6 | -
(No1) | pmet_HMR_1088 [cytosol] + 9.4162e-06 prot_Q9H6R6 [extracellular] → acetyl-CoA [cytosol] + leukotriene E4 [cytosol] | several | - | - | -
(No1) | 9.4162e-06 prot_Q9H6R6 [extracellular] + pmet_HMR_1091 [nucleus] → acetyl-CoA [nucleus] + leukotriene E4 [nucleus] | several | - | - | -
(reversible) (No1) | 7.21501e-06 prot_Q9H6R6 [extracellular] + pmet_HMR_1088_REV [cytosol] → CoA [cytosol] + N-acetyl-LTE4 [cytosol] | several | - | - | -
(reversible) (No1) | 7.21501e-06 prot_Q9H6R6 [extracellular] + pmet_HMR_1091_REV [nucleus] → CoA [nucleus] + N-acetyl-LTE4 [nucleus] | several | - | - | -
draw_prot_Q9H792 | 193.105 prot_pool [peroxisome] → prot_Q9H792 [extracellular] | several | - | PEAK1 | -
(No51) | pmet_HMR_7617 [cytosol] + 5.05051e-06 prot_Q9H792 [extracellular] → tyrosine-phosphate [cytosol] + ADP [cytosol] | several | - | - | -
draw_prot_Q9H7X0 | 27.4511 prot_pool [peroxisome] → prot_Q9H7X0 [extracellular] | several | - | NAA60 | -
(No17) | pmet_HMR_1088 [cytosol] + 6.49013e-05 prot_Q9H7X0 [extracellular] → acetyl-CoA [cytosol] + leukotriene E4 [cytosol] | several | - | - | -
(No17) | 6.49013e-05 prot_Q9H7X0 [extracellular] + pmet_HMR_1091 [nucleus] → acetyl-CoA [nucleus] + leukotriene E4 [nucleus] | several | - | - | -
(reversible) (No17) | 7.21501e-06 prot_Q9H7X0 [extracellular] + pmet_HMR_1088_REV [cytosol] → CoA [cytosol] + N-acetyl-LTE4 [cytosol] | several | - | - | -
(reversible) (No17) | 7.21501e-06 prot_Q9H7X0 [extracellular] + pmet_HMR_1091_REV [nucleus] → CoA [nucleus] + N-acetyl-LTE4 [nucleus] | several | - | - | -
draw_prot_Q9H8P0 | 36.521 prot_pool [peroxisome] → prot_Q9H8P0 [extracellular] | several | - | SRD5A3 | -
(No1) | pmet_HMR_1976 [cytosol] + 5.66316e-07 prot_Q9H8P0 [extracellular] → 5-alpha-dihydrotestosterone [cytosol] + NADP+ [cytosol] | several | - | - | -
(No1) | 5.66316e-07 prot_Q9H8P0 [extracellular] + pmet_HMR_1977 [endoplasmic reticulum] → 5-alpha-dihydrotestosterone [endoplasmic reticulum] + NADP+ [endoplasmic reticulum] | several | - | - | -
(No1) | 5.66316e-07 prot_Q9H8P0 [extracellular] + pmet_HMR_2015 [endoplasmic reticulum] → 5alpha-androstane-3,17-dione [endoplasmic reticulum] + NADP+ [endoplasmic reticulum] | several | - | - | -
(reversible) (No1) | 5.66316e-07 prot_Q9H8P0 [extracellular] + pmet_HMR_2015_REV [endoplasmic reticulum] → 4-androstene-3,17-dione [endoplasmic reticulum] + H+ [endoplasmic reticulum] + NADPH [endoplasmic reticulum] | several | - | - | -
draw_prot_Q9H8X2 | 56.016 prot_pool [peroxisome] → prot_Q9H8X2 [extracellular] | several | - | IPPK | -
draw_prot_Q9H8X9 | 45.9749 prot_pool [peroxisome] → prot_Q9H8X9 [extracellular] | several | - | ZDHHC11 | -
(No44) | pmet_HMR_1088 [cytosol] + 9.4162e-06 prot_Q9H8X9 [extracellular] → acetyl-CoA [cytosol] + leukotriene E4 [cytosol] | several | - | - | -
(No44) | 9.4162e-06 prot_Q9H8X9 [extracellular] + pmet_HMR_1091 [nucleus] → acetyl-CoA [nucleus] + leukotriene E4 [nucleus] | several | - | - | -
(reversible) (No44) | 7.21501e-06 prot_Q9H8X9 [extracellular] + pmet_HMR_1088_REV [cytosol] → CoA [cytosol] + N-acetyl-LTE4 [cytosol] | several | - | - | -
(reversible) (No44) | 7.21501e-06 prot_Q9H8X9 [extracellular] + pmet_HMR_1091_REV [nucleus] → CoA [nucleus] + N-acetyl-LTE4 [nucleus] | several | - | - | -
draw_prot_Q9H903 | 37.3152 prot_pool [peroxisome] → prot_Q9H903 [extracellular] | several | - | MTHFD2L | -
(No3) | pmet_HMR_4340 [mitochondria] + 2.07297e-06 prot_Q9H903 [extracellular] → 10-formyl-THF [mitochondria] + ADP [mitochondria] + Pi [mitochondria] | several | - | - | -
(No3) | 2.07297e-06 prot_Q9H903 [extracellular] + pmet_HMR_4440 [mitochondria] → 5,10-methylene-THF [mitochondria] + NAD+ [mitochondria] | several | - | - | -
(No3) | 2.07297e-06 prot_Q9H903 [extracellular] + pmet_HMR_4505 [mitochondria] → 5,10-methenyl-THF [mitochondria] + H2O [mitochondria] | several | - | - | -
(reversible) (No3) | 2.07297e-06 prot_Q9H903 [extracellular] + pmet_HMR_4440_REV [mitochondria] → 5,10-methenyl-THF [mitochondria] + NADH [mitochondria] | several | - | - | -
(reversible) (No3) | 2.07297e-06 prot_Q9H903 [extracellular] + pmet_HMR_4505_REV [mitochondria] → 10-formyl-THF [mitochondria] + H+ [mitochondria] | several | - | - | -
draw_prot_Q9H999 | 41.0935 prot_pool [peroxisome] → prot_Q9H999 [extracellular] | several | - | PANK3 | -
(No1) | pmet_HMR_4714 [cytosol] + 0.000131027 prot_Q9H999 [extracellular] → ADP [cytosol] + phosphopantetheine [cytosol] | several | - | - | -
(No1) | 0.000131027 prot_Q9H999 [extracellular] + pmet_HMR_4715 [mitochondria] → ADP [mitochondria] + phosphopantetheine [mitochondria] | several | - | - | -
(No1) | 0.000131027 prot_Q9H999 [extracellular] + pmet_HMR_4718 [cytosol] → ADP [cytosol] + D-4-phosphopantothenate [cytosol] | several | - | - | -
(No1) | 1.09273 prot_Q9H999 [extracellular] + pmet_HMR_4730 [cytosol] → ATP [cytosol] + N-pantothenoylcysteine [cytosol] | several | - | - | -
(No1) | 1.09273 prot_Q9H999 [extracellular] + pmet_HMR_4731 [mitochondria] → ATP [mitochondria] + N-pantothenoylcysteine [mitochondria] | several | - | - | -
(reversible) (No1) | 0.000131027 prot_Q9H999 [extracellular] + pmet_HMR_4730_REV [cytosol] → (R)-4-phosphopantothenoyl-cysteine [cytosol] + ADP [cytosol] | several | - | - | -
(reversible) (No1) | 0.000131027 prot_Q9H999 [extracellular] + pmet_HMR_4731_REV [mitochondria] → (R)-4-phosphopantothenoyl-cysteine [mitochondria] + ADP [mitochondria] | several | - | - | -
draw_prot_Q9H9B1 | 141.465 prot_pool [peroxisome] → prot_Q9H9B1 [extracellular] | several | - | EHMT1 | -
(No18) | pmet_HMR_6975 [cytosol] + 3.15657e-06 prot_Q9H9B1 [extracellular] → N6-methyl-L-lysine [cytosol] + SAH [cytosol] | several | - | - | -
(No18) | 3.15657e-06 prot_Q9H9B1 [extracellular] + pmet_HMR_6976 [cytosol] → N6,N6-dimethyl-L-lysine [cytosol] + SAH [cytosol] | several | - | - | -
(No18) | 3.15657e-06 prot_Q9H9B1 [extracellular] + pmet_HMR_6977 [cytosol] → N6,N6,N6-trimethyl-L-lysine [cytosol] + SAH [cytosol] | several | - | - | -
(No20) | 3.15657e-06 prot_Q9H9B1 [extracellular] + pmet_HMR_8025 [nucleus] → histone-N6-methyl-L-lysine [nucleus] + SAH [nucleus] | several | - | - | -
(No20) | 3.15657e-06 prot_Q9H9B1 [extracellular] + pmet_HMR_8026 [nucleus] → N6,N6-dimethyl-L-lysine [nucleus] + SAH [nucleus] | several | - | - | -
(No20) | 3.15657e-06 prot_Q9H9B1 [extracellular] + pmet_HMR_8027 [nucleus] → N6,N6,N6-trimethyl-L-lysine [nucleus] + SAH [nucleus] | several | - | - | -
draw_prot_Q9HA47 | 31.4344 prot_pool [peroxisome] → prot_Q9HA47 [extracellular] | several | - | UCK1 | -
(No1) | pmet_HMR_5301 [cytosol] + 8.68056e-05 prot_Q9HA47 [extracellular] → GDP [cytosol] + UMP [cytosol] | several | - | - | -
(No1) | 8.68056e-05 prot_Q9HA47 [extracellular] + pmet_HMR_3969 [cytosol] → IDP [cytosol] + UMP [cytosol] | several | - | - | -
(No1) | 8.68056e-05 prot_Q9HA47 [extracellular] + pmet_HMR_4676 [cytosol] → CMP [cytosol] + dUDP [cytosol] | several | - | - | -
(No1) | 8.68056e-05 prot_Q9HA47 [extracellular] + pmet_HMR_5299 [cytosol] → ADP [cytosol] + UMP [cytosol] | several | - | - | -
(No1) | 8.68056e-05 prot_Q9HA47 [extracellular] + pmet_HMR_5352 [cytosol] → dUDP [cytosol] + UMP [cytosol] | several | - | - | -
(No1) | 8.68056e-05 prot_Q9HA47 [extracellular] + pmet_HMR_4180 [cytosol] → ADP [cytosol] + CMP [cytosol] | several | - | - | -
draw_prot_Q9HAW8 | 59.809 prot_pool [peroxisome] → prot_Q9HAW8 [extracellular] | several | - | UGT1A10 | -
(No2) | pmet_HMR_7962 [endoplasmic reticulum] + 1.93992e-07 prot_Q9HAW8 [extracellular] → estrone-glucuronide [endoplasmic reticulum] + UDP [endoplasmic reticulum] | several | - | - | -
(No2) | 1.93992e-07 prot_Q9HAW8 [extracellular] + pmet_HMR_7980 [endoplasmic reticulum] → etiocholan-3alpha-ol-17-one 3-glucuronide [endoplasmic reticulum] + UDP [endoplasmic reticulum] | several | - | - | -
(No4) | 1.93992e-07 prot_Q9HAW8 [extracellular] + pmet_HMR_7984 [endoplasmic reticulum] → 16-glucuronide-estriol [endoplasmic reticulum] + UDP [endoplasmic reticulum] | several | - | - | -
(No4) | 1.93992e-07 prot_Q9HAW8 [extracellular] + pmet_HMR_7987 [endoplasmic reticulum] → 5alpha-dihydrotestosterone-glucuronide [endoplasmic reticulum] + UDP [endoplasmic reticulum] | several | - | - | -
draw_prot_Q9HAW9 | 59.741 prot_pool [peroxisome] → prot_Q9HAW9 [extracellular] | several | - | UGT1A8 | -
(No1) | pmet_HMR_7962 [endoplasmic reticulum] + 1.93992e-07 prot_Q9HAW9 [extracellular] → estrone-glucuronide [endoplasmic reticulum] + UDP [endoplasmic reticulum] | several | - | - | -
(No1) | 1.93992e-07 prot_Q9HAW9 [extracellular] + pmet_HMR_7980 [endoplasmic reticulum] → etiocholan-3alpha-ol-17-one 3-glucuronide [endoplasmic reticulum] + UDP [endoplasmic reticulum] | several | - | - | -
(No3) | 1.93992e-07 prot_Q9HAW9 [extracellular] + pmet_HMR_7984 [endoplasmic reticulum] → 16-glucuronide-estriol [endoplasmic reticulum] + UDP [endoplasmic reticulum] | several | - | - | -
(No3) | 1.93992e-07 prot_Q9HAW9 [extracellular] + pmet_HMR_7987 [endoplasmic reticulum] → 5alpha-dihydrotestosterone-glucuronide [endoplasmic reticulum] + UDP [endoplasmic reticulum] | several | - | - | -
draw_prot_Q9HAZ1 | 57.4914 prot_pool [peroxisome] → prot_Q9HAZ1 [extracellular] | several | - | CLK4 | -
(No25) | pmet_HMR_7617 [cytosol] + 5.29101e-05 prot_Q9HAZ1 [extracellular] → tyrosine-phosphate [cytosol] + ADP [cytosol] | several | - | - | -
(No95) | 5.29101e-05 prot_Q9HAZ1 [extracellular] + pmet_HMR_9577 [cytosol] → ADP [cytosol] + phosphoprotein [cytosol] | several | - | - | -
draw_prot_Q9HBF5 | 9.02346 prot_pool [peroxisome] → prot_Q9HBF5 [extracellular] | several | - | ST20 | -
(No2) | pmet_HMR_4710 [cytosol] + 1.67508e-07 prot_Q9HBF5 [extracellular] → 2-deoxy-D-ribose-5-phosphate [cytosol] | several | - | - | -
(reversible) (No2) | 1.67508e-07 prot_Q9HBF5 [extracellular] + pmet_HMR_4710_REV [cytosol] → 2-deoxy-D-ribose-1-phosphate [cytosol] | several | - | - | -
draw_prot_Q9HBH9 | 51.8745 prot_pool [peroxisome] → prot_Q9HBH9 [extracellular] | several | - | MKNK2 | -
(No54) | pmet_HMR_9577 [cytosol] + 1.73611 prot_Q9HBH9 [extracellular] → ADP [cytosol] + phosphoprotein [cytosol] | several | - | - | -
draw_prot_Q9HBU6 | 50.9678 prot_pool [peroxisome] → prot_Q9HBU6 [extracellular] | several | - | ETNK1 | -
(No3) | pmet_HMR_0648 [cytosol] + 1.73611 prot_Q9HBU6 [extracellular] → ADP [cytosol] + ethanolamine-phosphate [cytosol] | several | - | - | -
draw_prot_Q9HBY8 | 47.6039 prot_pool [peroxisome] → prot_Q9HBY8 [extracellular] | several | - | SGK2 | -
(No58) | pmet_HMR_9577 [cytosol] + 1.73611 prot_Q9HBY8 [extracellular] → ADP [cytosol] + phosphoprotein [cytosol] | several | - | - | -
draw_prot_Q9HC98 | 35.714 prot_pool [peroxisome] → prot_Q9HC98 [extracellular] | several | - | NEK6 | -
(No112) | pmet_HMR_9577 [cytosol] + 1.73611 prot_Q9HC98 [extracellular] → ADP [cytosol] + phosphoprotein [cytosol] | several | - | - | -
draw_prot_Q9HCP0 | 48.5108 prot_pool [peroxisome] → prot_Q9HCP0 [extracellular] | several | - | CSNK1G1 | -
(No222) | pmet_HMR_9577 [cytosol] + 1.73611 prot_Q9HCP0 [extracellular] → ADP [cytosol] + phosphoprotein [cytosol] | several | - | - | -
draw_prot_Q9HCR9 | 104.751 prot_pool [peroxisome] → prot_Q9HCR9 [extracellular] | several | - | PDE11A | -
(No4) | pmet_HMR_4014 [cytosol] + 4.14594e-05 prot_Q9HCR9 [extracellular] → AMP [cytosol] | several | - | - | -
(No4) | 0.000126263 prot_Q9HCR9 [extracellular] + pmet_HMR_4048 [cytosol] → GMP [cytosol] | several | - | - | -
(No4) | 0.000126263 prot_Q9HCR9 [extracellular] + pmet_HMR_8083 [nucleus] → GMP [nucleus] | several | - | - | -
(No4) | 0.000126263 prot_Q9HCR9 [extracellular] + pmet_HMR_8085 [Golgi apparatus] → GMP [Golgi apparatus] | several | - | - | -
(No4) | 4.14594e-05 prot_Q9HCR9 [extracellular] + pmet_HMR_8087 [Golgi apparatus] → AMP [Golgi apparatus] | several | - | - | -
draw_prot_Q9HD43 | 122.351 prot_pool [peroxisome] → prot_Q9HD43 [extracellular] | several | - | PTPRH | -
(No8) | pmet_HMR_7618 [cytosol] + 1.07666e-06 prot_Q9HD43 [extracellular] → L-tyrosine [cytosol] + Pi [cytosol] | several | - | - | -
draw_prot_Q9NP77 | 22.5742 prot_pool [peroxisome] → prot_Q9NP77 [extracellular] | several | - | SSU72 | -
(No41) | pmet_HMR_9578 [cytosol] + 1.63399e-06 prot_Q9NP77 [extracellular] → [protein] [cytosol] + Pi [cytosol] | several | - | - | -
draw_prot_Q9NP80 | 88.476 prot_pool [peroxisome] → prot_Q9NP80 [extracellular] | several | - | PNPLA8 | -
(No5) | pmet_HMR_0633 [cytosol] + 4.69616e-06 prot_Q9NP80 [extracellular] → fatty acid-LD-PC pool [cytosol] + sn-glycerol-3-PC [cytosol] | several | - | - | -
(No5) | 4.69616e-06 prot_Q9NP80 [extracellular] + pmet_HMR_0645 [cytosol] → fatty acid-LD-PE pool [cytosol] + sn-glycerol-3-PE [cytosol] | several | - | - | -
draw_prot_Q9NP87 | 54.8152 prot_pool [peroxisome] → prot_Q9NP87 [extracellular] | several | - | POLM | -
(No15) | pmet_HMR_7160 [cytosol] + 0.00677507 prot_Q9NP87 [extracellular] → DNA [cytosol] + PPi [cytosol] | several | - | - | -
draw_prot_Q9NPB8 | 76.0341 prot_pool [peroxisome] → prot_Q9NPB8 [extracellular] | several | - | GPCPD1 | -
draw_prot_Q9NPC4 | 40.4989 prot_pool [peroxisome] → prot_Q9NPC4 [extracellular] | several | - | A4GALT | -
(No1) | LacCer pool [Golgi apparatus] + UDP-galactose [Golgi apparatus] + 4444.44 prot_Q9NPC4 [extracellular] → globotriaosylceramide [Golgi apparatus] + UDP [Golgi apparatus] | several | - | A4GALT | -
(No1) | globotriaosylceramide [Golgi apparatus] + UDP-galactose [Golgi apparatus] + 0.00156937 prot_Q9Y2A9 [extracellular] → galthcrm heparan sulfate [Golgi apparatus] + UDP [Golgi apparatus] | several | - | B3GNT3 | -
(No1) | galthcrm heparan sulfate [Golgi apparatus] + UDP-galactose [Golgi apparatus] + 0.00156937 prot_Q9Y2A9 [extracellular] → galgalthcrm heparan sulfate [Golgi apparatus] + UDP [Golgi apparatus] | several | - | B3GNT3 | -
(No1) | galgalthcrm heparan sulfate [Golgi apparatus] + UDP-galactose [Golgi apparatus] + 0.00156937 prot_Q9Y2A9 [extracellular] → galgalgalthcrm heparan sulfate [Golgi apparatus] + UDP [Golgi apparatus] | several | - | B3GNT3 | -
draw_prot_Q9NPG8 | 39.7864 prot_pool [peroxisome] → prot_Q9NPG8 [extracellular] | several | - | ZDHHC4 | -
(No21) | pmet_HMR_1088 [cytosol] + 9.4162e-06 prot_Q9NPG8 [extracellular] → acetyl-CoA [cytosol] + leukotriene E4 [cytosol] | several | - | - | -
(No21) | 9.4162e-06 prot_Q9NPG8 [extracellular] + pmet_HMR_1091 [nucleus] → acetyl-CoA [nucleus] + leukotriene E4 [nucleus] | several | - | - | -
(reversible) (No21) | 7.21501e-06 prot_Q9NPG8 [extracellular] + pmet_HMR_1088_REV [cytosol] → CoA [cytosol] + N-acetyl-LTE4 [cytosol] | several | - | - | -
(reversible) (No21) | 7.21501e-06 prot_Q9NPG8 [extracellular] + pmet_HMR_1091_REV [nucleus] → CoA [nucleus] + N-acetyl-LTE4 [nucleus] | several | - | - | -
draw_prot_Q9NQR1 | 42.8895 prot_pool [peroxisome] → prot_Q9NQR1 [extracellular] | several | - | SETD8 [KMT5A] | -
(No20) | pmet_HMR_6975 [cytosol] + 3.15657e-06 prot_Q9NQR1 [extracellular] → N6-methyl-L-lysine [cytosol] + SAH [cytosol] | several | - | - | -
(No20) | 3.15657e-06 prot_Q9NQR1 [extracellular] + pmet_HMR_6976 [cytosol] → N6,N6-dimethyl-L-lysine [cytosol] + SAH [cytosol] | several | - | - | -
(No20) | 3.15657e-06 prot_Q9NQR1 [extracellular] + pmet_HMR_6977 [cytosol] → N6,N6,N6-trimethyl-L-lysine [cytosol] + SAH [cytosol] | several | - | - | -
(No22) | 3.15657e-06 prot_Q9NQR1 [extracellular] + pmet_HMR_8025 [nucleus] → histone-N6-methyl-L-lysine [nucleus] + SAH [nucleus] | several | - | - | -
(No22) | 3.15657e-06 prot_Q9NQR1 [extracellular] + pmet_HMR_8026 [nucleus] → N6,N6-dimethyl-L-lysine [nucleus] + SAH [nucleus] | several | - | - | -
(No22) | 3.15657e-06 prot_Q9NQR1 [extracellular] + pmet_HMR_8027 [nucleus] → N6,N6,N6-trimethyl-L-lysine [nucleus] + SAH [nucleus] | several | - | - | -
draw_prot_Q9NR20 | 59.6078 prot_pool [peroxisome] → prot_Q9NR20 [extracellular] | several | - | DYRK4 | -
(No1) | pmet_HMR_7617 [cytosol] + 5.29101e-05 prot_Q9NR20 [extracellular] → tyrosine-phosphate [cytosol] + ADP [cytosol] | several | - | - | -
(No6) | 5.29101e-05 prot_Q9NR20 [extracellular] + pmet_HMR_9577 [cytosol] → ADP [cytosol] + phosphoprotein [cytosol] | several | - | - | -
draw_prot_Q9NR33 | 12.2087 prot_pool [peroxisome] → prot_Q9NR33 [extracellular] | several | - | POLE4 | -
(No13) | pmet_HMR_7160 [cytosol] + 0.00677507 prot_Q9NR33 [extracellular] → DNA [cytosol] + PPi [cytosol] | several | - | - | -
draw_prot_Q9NR48 | 332.788 prot_pool [peroxisome] → prot_Q9NR48 [extracellular] | several | - | ASH1L | -
(No8) | pmet_HMR_6975 [cytosol] + 0.0455373 prot_Q9NR48 [extracellular] → N6-methyl-L-lysine [cytosol] + SAH [cytosol] | several | - | - | -
(No8) | 0.0455373 prot_Q9NR48 [extracellular] + pmet_HMR_6976 [cytosol] → N6,N6-dimethyl-L-lysine [cytosol] + SAH [cytosol] | several | - | - | -
(No8) | 0.0455373 prot_Q9NR48 [extracellular] + pmet_HMR_6977 [cytosol] → N6,N6,N6-trimethyl-L-lysine [cytosol] + SAH [cytosol] | several | - | - | -
(No10) | 0.0455373 prot_Q9NR48 [extracellular] + pmet_HMR_8025 [nucleus] → histone-N6-methyl-L-lysine [nucleus] + SAH [nucleus] | several | - | - | -
(No10) | 0.0455373 prot_Q9NR48 [extracellular] + pmet_HMR_8026 [nucleus] → N6,N6-dimethyl-L-lysine [nucleus] + SAH [nucleus] | several | - | - | -
(No10) | 0.0455373 prot_Q9NR48 [extracellular] + pmet_HMR_8027 [nucleus] → N6,N6,N6-trimethyl-L-lysine [nucleus] + SAH [nucleus] | several | - | - | -
draw_prot_Q9NR63 | 57.5121 prot_pool [peroxisome] → prot_Q9NR63 [extracellular] | several | - | CYP26B1 | -
(No1) | H+ [endoplasmic reticulum] + NADPH [endoplasmic reticulum] + O2 [endoplasmic reticulum] + retinol [endoplasmic reticulum] + 1.17702e-05 prot_Q9NR63 [extracellular] → 4-hydroxyvitamin A1 [endoplasmic reticulum] + H2O [endoplasmic reticulum] + NADP+ [endoplasmic reticulum] | several | - | CYP26B1 | -
(No1) | 9-cis-retinoate [cytosol] + NADPH [cytosol] + O2 [cytosol] + 1.17702e-05 prot_Q9NR63 [extracellular] → 4-oxo-9-cis-retinoate [cytosol] + H+ [cytosol] + H2O [cytosol] + NADP+ [cytosol] | several | - | CYP26B1 | -
draw_prot_Q9NRA0 | 69.2171 prot_pool [peroxisome] → prot_Q9NRA0 [extracellular] | several | - | SPHK2 | -
(No1) | pmet_HMR_0744 [cytosol] + 0.00650533 prot_Q9NRA0 [extracellular] → ADP [cytosol] + sphinganine-1-phosphate [cytosol] | several | - | - | -
(No1) | 0.00650533 prot_Q9NRA0 [extracellular] + pmet_HMR_0773 [cytosol] → ADP [cytosol] + sphingosine-1-phosphate [cytosol] | several | - | - | -
draw_prot_Q9NRB3 | 48.4141 prot_pool [peroxisome] → prot_Q9NRB3 [extracellular] | several | - | CHST12 | -
(No1) | pmet_HMR_7491 [Golgi apparatus] + 55.5556 prot_Q9NRB3 [extracellular] → chondroitin sulfate A (GalNAc4S-GlcA), B (IdoA2S-GalNAc4S), and E (GalNAc4,6diS-GlcA), precursor 1 [Golgi apparatus] + 2 PAP [Golgi apparatus] | several | - | - | -
(No1) | 55.5556 prot_Q9NRB3 [extracellular] + pmet_HMR_7498 [Golgi apparatus] → chondroitin sulfate A (GalNAc4S-GlcA) proteoglycan [Golgi apparatus] + PAP [Golgi apparatus] | several | - | - | -
(No1) | 55.5556 prot_Q9NRB3 [extracellular] + pmet_HMR_7509 [Golgi apparatus] → chondroitin sulfate B (IdoA2S-GalNAc4s), precursor 5 [Golgi apparatus] + PAP [Golgi apparatus] | several | - | - | -
(No1) | 55.5556 prot_Q9NRB3 [extracellular] + pmet_HMR_7551 [Golgi apparatus] → chondroitin sulfate E (GalNAc4,6diS-GlcA), precursor 5a [Golgi apparatus] + PAP [Golgi apparatus] | several | - | - | -
draw_prot_Q9NRC8 | 44.8981 prot_pool [peroxisome] → prot_Q9NRC8 [extracellular] | several | - | SIRT7 | -
(No13) | pmet_HMR_5336 [cytosol] + 1.66135e-07 prot_Q9NRC8 [extracellular] → glutamate [cytosol] + glycine [cytosol] + S-[2-carboxy-1-(1H-imidazol-4-yl)ethyl]-L-cysteine [cytosol] | several | - | - | -
(No13) | 1.66135e-07 prot_Q9NRC8 [extracellular] + pmet_HMR_5339 [cytosol] → acetate [cytosol] + S-[2-carboxy-1-(1H-imidazol-4-yl)ethyl]-L-cysteine [cytosol] | several | - | - | -
(No13) | 1.66135e-07 prot_Q9NRC8 [extracellular] + pmet_HMR_5340 [cytosol] → NH4+ [cytosol] + S-[2-carboxy-1-(1H-imidazol-4-yl)ethyl]-3-thiolactate [cytosol] | several | - | - | -
(reversible) (No13) | 1.66135e-07 prot_Q9NRC8 [extracellular] + pmet_HMR_5336_REV [cytosol] → 2 H+ [cytosol] + H2O [cytosol] + S-[2-carboxy-1-(1H-imidazol-4-yl)ethyl]glutathione [cytosol] | several | - | - | -
(reversible) (No13) | 5.86029e-06 prot_Q9NRC8 [extracellular] + pmet_HMR_5339_REV [cytosol] → H2O [cytosol] + N-acetyl-S-[2-carboxy-1-(1H-imidazol-4-yl)ethyl]-L-cysteine [cytosol] | several | - | - | -
draw_prot_Q9NRH2 | 84.2756 prot_pool [peroxisome] → prot_Q9NRH2 [extracellular] | several | - | SNRK | -
(No203) | pmet_HMR_9577 [cytosol] + 1.73611 prot_Q9NRH2 [extracellular] → ADP [cytosol] + phosphoprotein [cytosol] | several | - | - | -
draw_prot_Q9NRM7 | 120.135 prot_pool [peroxisome] → prot_Q9NRM7 [extracellular] | several | - | LATS2 | -
(No178) | pmet_HMR_9577 [cytosol] + 1.73611 prot_Q9NRM7 [extracellular] → ADP [cytosol] + phosphoprotein [cytosol] | several | - | - | -
draw_prot_Q9NRP7 | 143.995 prot_pool [peroxisome] → prot_Q9NRP7 [extracellular] | several | - | STK36 | -
(No199) | pmet_HMR_9577 [cytosol] + 1.73611 prot_Q9NRP7 [extracellular] → ADP [cytosol] + phosphoprotein [cytosol] | several | - | - | -
draw_prot_Q9NRW4 | 20.9098 prot_pool [peroxisome] → prot_Q9NRW4 [extracellular] | several | - | DUSP22 | -
(No23) | pmet_HMR_7618 [cytosol] + 1.07666e-06 prot_Q9NRW4 [extracellular] → L-tyrosine [cytosol] + Pi [cytosol] | several | - | - | -
(No19) | 1.07666e-06 prot_Q9NRW4 [extracellular] + pmet_HMR_9578 [cytosol] → [protein] [cytosol] + Pi [cytosol] | several | - | - | -
draw_prot_Q9NS84 | 54.2661 prot_pool [peroxisome] → prot_Q9NS84 [extracellular] | several | - | CHST7 | -
(No4) | pmet_HMR_6829 [cytosol] + 1.07687 prot_Q9NS84 [extracellular] → 3,3-diiodo-L-thyronine-4-O-sulfate [cytosol] + PAP [cytosol] | several | - | - | -
(No2) | 1.07687 prot_Q9NS84 [extracellular] + pmet_HMR_7519 [Golgi apparatus] → chondroitin sulfate C (GalNAc6S-GlcA) and D (GlcNAc6S-GlcA2S), precursor 1 [Golgi apparatus] + 2 PAP [Golgi apparatus] | several | - | - | -
(No2) | 1.07687 prot_Q9NS84 [extracellular] + pmet_HMR_7522 [Golgi apparatus] → chondroitin sulfate C (GalNAc6S-GlcA) proteoglycan [Golgi apparatus] + PAP [Golgi apparatus] | several | - | - | -
(No2) | 1.07687 prot_Q9NS84 [extracellular] + pmet_HMR_7537 [Golgi apparatus] → chondroitin sulfate D (GlcNAc6S-GlcA2S), precursor 5 [Golgi apparatus] + PAP [Golgi apparatus] | several | - | - | -
(No2) | 1.07687 prot_Q9NS84 [extracellular] + pmet_HMR_7552 [Golgi apparatus] → chondroitin sulfate E (GalNAc4,6diS-GlcA), precursor 5b [Golgi apparatus] + PAP [Golgi apparatus] | several | - | - | -
(No2) | 1.07687 prot_Q9NS84 [extracellular] + pmet_HMR_7371 [Golgi apparatus] → keratan sulfate I [Golgi apparatus] + PAP [Golgi apparatus] | several | - | - | -
(No2) | 1.07687 prot_Q9NS84 [extracellular] + pmet_HMR_7452 [Golgi apparatus] → keratan sulfate II (core 2-linked) [Golgi apparatus] + PAP [Golgi apparatus] | several | - | - | -
(No2) | 1.07687 prot_Q9NS84 [extracellular] + pmet_HMR_7481 [Golgi apparatus] → keratan sulfate II (core 4-linked) [Golgi apparatus] + PAP [Golgi apparatus] | several | - | - | -
draw_prot_Q9NSY1 | 129.17 prot_pool [peroxisome] → prot_Q9NSY1 [extracellular] | several | - | BMP2K | -
(No156) | pmet_HMR_9577 [cytosol] + 1.73611 prot_Q9NSY1 [extracellular] → ADP [cytosol] + phosphoprotein [cytosol] | several | - | - | -
draw_prot_Q9NSY2 | 23.7939 prot_pool [peroxisome] → prot_Q9NSY2 [extracellular] | several | - | STARD5 | -
(No6) | pmet_HMR_1924 [cytosol] + 9.67867e-06 prot_Q9NSY2 [extracellular] → cholesterol-STAR [cytosol] | several | - | - | -
draw_prot_Q9NUN7 | 31.5511 prot_pool [peroxisome] → prot_Q9NUN7 [extracellular] | several | - | ACER3 | -
(No3) | pmet_HMR_5336 [cytosol] + 1.66135e-07 prot_Q9NUN7 [extracellular] → glutamate [cytosol] + glycine [cytosol] + S-[2-carboxy-1-(1H-imidazol-4-yl)ethyl]-L-cysteine [cytosol] | several | - | - | -
(No3) | 1.66135e-07 prot_Q9NUN7 [extracellular] + pmet_HMR_5339 [cytosol] → acetate [cytosol] + S-[2-carboxy-1-(1H-imidazol-4-yl)ethyl]-L-cysteine [cytosol] | several | - | - | -
(No3) | 1.66135e-07 prot_Q9NUN7 [extracellular] + pmet_HMR_5340 [cytosol] → NH4+ [cytosol] + S-[2-carboxy-1-(1H-imidazol-4-yl)ethyl]-3-thiolactate [cytosol] | several | - | - | -
(No1) | 1.66135e-07 prot_Q9NUN7 [extracellular] + pmet_HMR_0716 [cytosol] → fatty acid-LD-SM pool [cytosol] + phytosphingosine [cytosol] | several | - | - | -
(No1) | 1.66135e-07 prot_Q9NUN7 [extracellular] + pmet_HMR_0753 [cytosol] → fatty acid-LD-SM pool [cytosol] + sphinganine [cytosol] | several | - | - | -
(reversible) (No3) | 1.66135e-07 prot_Q9NUN7 [extracellular] + pmet_HMR_5336_REV [cytosol] → 2 H+ [cytosol] + H2O [cytosol] + S-[2-carboxy-1-(1H-imidazol-4-yl)ethyl]glutathione [cytosol] | several | - | - | -
(reversible) (No3) | 5.86029e-06 prot_Q9NUN7 [extracellular] + pmet_HMR_5339_REV [cytosol] → H2O [cytosol] + N-acetyl-S-[2-carboxy-1-(1H-imidazol-4-yl)ethyl]-L-cysteine [cytosol] | several | - | - | -
(reversible) (No1) | 1.66135e-07 prot_Q9NUN7 [extracellular] + pmet_HMR_0753_REV [cytosol] → dihydroceramide pool [cytosol] + H2O [cytosol] | several | - | - | -
draw_prot_Q9NVF9 | 44.7811 prot_pool [peroxisome] → prot_Q9NVF9 [extracellular] | several | - | ETNK2 | -
(No4) | pmet_HMR_0648 [cytosol] + 1.73611 prot_Q9NVF9 [extracellular] → ADP [cytosol] + ethanolamine-phosphate [cytosol] | several | - | - | -
draw_prot_Q9NWM0 | 61.8186 prot_pool [peroxisome] → prot_Q9NWM0 [extracellular] | several | - | SMOX | -
(No1) | H2O [cytosol] + N1,N12-diacetylspermine [cytosol] + O2 [cytosol] + 3.67918e-05 prot_Q9NWM0 [extracellular] → acetamidopropanal [cytosol] + H2O2 [cytosol] + N1-acetylspermidine [cytosol] | several | - | SMOX | -
(No1) | H2O [peroxisome] + N1,N12-diacetylspermine [peroxisome] + O2 [peroxisome] + 3.67918e-05 prot_Q9NWM0 [extracellular] → acetamidopropanal [peroxisome] + H2O2 [peroxisome] + N1-acetylspermidine [peroxisome] | several | - | SMOX | -
draw_prot_Q9NWW6 | 23.1932 prot_pool [peroxisome] → prot_Q9NWW6 [extracellular] | several | - | NMRK1 | -
draw_prot_Q9NWZ3 | 51.5292 prot_pool [peroxisome] → prot_Q9NWZ3 [extracellular] | several | - | IRAK4 | -
(No257) | pmet_HMR_9577 [cytosol] + 1.73611 prot_Q9NWZ3 [extracellular] → ADP [cytosol] + phosphoprotein [cytosol] | several | - | - | -
draw_prot_Q9NWZ5 | 61.1406 prot_pool [peroxisome] → prot_Q9NWZ5 [extracellular] | several | - | UCKL1 | -
(No3) | pmet_HMR_5301 [cytosol] + 8.68056e-05 prot_Q9NWZ5 [extracellular] → GDP [cytosol] + UMP [cytosol] | several | - | - | -
(No3) | 8.68056e-05 prot_Q9NWZ5 [extracellular] + pmet_HMR_4676 [cytosol] → CMP [cytosol] + dUDP [cytosol] | several | - | - | -

Subsystem: Transport